De Novo Triacylglycerol Biosynthesis TG(10:0/i-21:0/i-19:0) (SMP0032347, PW033246)

Organism: Homo sapiens
Category: Metabolite Pathway / Metabolic

Summary
A triglyceride (TG, triacylglycerol, TAG, or triacylglyceride) is an ester derived from glycerol and three fatty acids. Triglycerides are the main constituents of body fat in humans and other animals, as well as vegetable fat. They are also present in the blood to enable the bidirectional transference of adipose fat and blood glucose from the liver, and are a major component of human skin oils. (Wikipedia) De novo biosynthesis of triglycerides is also known as the phosphatidic acid pathway, and it is mainly associated with the liver and adipose tissue. All membrane-localized enzymes are coloured dark green in the image. First, dihydroxyacetone phosphate (or glycerone phosphate) from glycolysis is used by the cytosolic enzyme glycerol-3-phosphate dehydrogenase [NAD(+)] to synthesize sn-glycerol 3-phosphate. Second, the mitochondrial outer membrane enzyme glycerol-3-phosphate acyltransferase esterifies an acyl-group to the sn-1 position of sn-glycerol 3-phosphate to form 1-acyl-sn-glycerol 3-phosphate (lysophosphatidic acid or LPA). The next three steps are localized to the endoplasmic reticulum membrane. The enzyme 1-acyl-sn-glycerol-3-phosphate acyltransferase converts LPA into phosphatidic acid (1,2-diacyl-sn-glycerol 3-phosphate) by esterifying an acyl-group to the sn-2 position of the glycerol backbone. Next, magnesium-dependent phosphatidate phosphatase catalyzes the conversion of phosphatidic acid into diacylglycerol. Last, the enzyme diacylglycerol O-acyltransferase synthesizes triacylglycerol from diacylglycerol and a fatty acyl-CoA.

Steps
1. NADH + Dihydroxyacetone phosphate + Hydrogen Ion => NAD + Glycerol 3-phosphate; catalysed by Glycerol-3-phosphate dehydrogenase [NAD(+)], cytoplasmic (GPD1)
2. Decanoyl-CoA + Glycerol 3-phosphate => Coenzyme A + LPA(10:0/0:0); catalysed by Glycerol-3-phosphate acyltransferase 1, mitochondrial (GPAM)
3. Isoheneicosanoyl-CoA + LPA(10:0/0:0) => Coenzyme A + PA(10:0/i-21:0); catalysed by 1-acyl-sn-glycerol-3-phosphate acyltransferase alpha (AGPAT1)
4. Water + PA(10:0/i-21:0) => DG(10:0/i-21:0/0:0) + Phosphate; catalysed by Phosphatidate phosphatase LPIN1 (LPIN1)
5. Isononadecanoyl-CoA + DG(10:0/i-21:0/0:0) => Coenzyme A + TG(10:0/i-21:0/i-19:0); catalysed by Diacylglycerol O-acyltransferase 1 (DGAT1)

Linked pathways
Glycolysis via Dihydroxyacetone phosphate

Proteins
Glycerol-3-phosphate acyltransferase 1, mitochondrial (GPAM, Q9HCL2); Glycerol-3-phosphate dehydrogenase [NAD(+)], cytoplasmic (GPD1, P21695); 1-acyl-sn-glycerol-3-phosphate acyltransferase alpha (AGPAT1, Q99943); Diacylglycerol O-acyltransferase 1 (DGAT1, O75907); Phosphatidate phosphatase LPIN1 (LPIN1, Q14693)

Metabolites
Coenzyme A; DG(10:0/i-21:0/0:0); Decanoyl-CoA; Dihydroxyacetone phosphate; Glycerol 3-phosphate; Hydrogen Ion; Isoheneicosanoyl-CoA; Isononadecanoyl-CoA; LPA(10:0/0:0); NAD; NADH; PA(10:0/i-21:0); Phosphate; TG(10:0/i-21:0/i-19:0); Water

References
PMID 18238778, PMID 21873652, PMID 16214399, PMID 8944226, PMID 24549054, PMID 7772607, PMID 14702039, PMID 17974005